Glycerophospholipid metabolism in Carnobacterium maltaromaticum DSM 20722 (part 1 of 2)
Subsystem of AGORA2 Carnobacterium maltaromaticum DSM 20722, a genome-scale metabolic model of Carnobacterium maltaromaticum DSM 20722, version 2.01. It holds 154 reactions and 25 genes.

1. 14-methyl-hexa-decanoyl-ACP[acyl-carrier-protein] transferase, EC 2.3.1.180
   14-methyl-hexa-decanoyl-ACP + CoA ⇌ acyl carrier protein + fa12coa,Anteiso-C17:0 CoA Anteisoheptadecanoyl-CoA  (cytosol)
   Genes: IV75_RS09450
   MetaNetX MNXR53361

2. 2-methylbutanoyl-CoA[acyl-carrier-protein] transferase, EC 2.3.1.180
   2-methylbutanoyl-CoA(4-) + acyl carrier protein ⇌ 2-methylbutanoyl-ACP,2-methylbutyryl-ACP + CoA  (cytosol)
   Genes: IV75_RS09450
   MetaNetX MNXR53357

3. 12-methyl-tetra-decanoyl-ACP[acyl-carrier-protein] transferase, EC 2.3.1.180
   12-methyl-tetra-decanoyl-ACP + CoA ⇌ acyl carrier protein + fa4coa,Anteiso-C15:0 CoA Anteisopentadecanoyl-CoA  (cytosol)
   Genes: IV75_RS09450
   MetaNetX MNXR53360

4. 2-methylpropionyl-CoA[acyl-carrier-protein] transferase, EC 2.3.1.180
   acyl carrier protein + isobutyryl-CoA(4-) ⇌ 2-methylpropionyl-ACP,isobutyryl-ACP + CoA  (cytosol)
   Genes: IV75_RS09450
   MetaNetX MNXR53359

5. 14-methyl-pentadecanoyl-ACP[acyl-carrier-protein] transferase, EC 2.3.1.180
   14-methyl-pentadecanoyl-ACP + CoA ⇌ acyl carrier protein + fa6coa,Iso-C16:0 CoA Isohexadecanoyl-CoA  (cytosol)
   Genes: IV75_RS09450
   MetaNetX MNXR53365

6. 15-methyl-hexa-decanoyl-ACP[acyl-carrier-protein] transferase, EC 2.3.1.180
   15-methyl-hexa-decanoyl-ACP + CoA ⇌ acyl carrier protein + fa11coa, Iso-C17:0 CoA Isoheptadecanoyl-CoA  (cytosol)
   Genes: IV75_RS09450
   MetaNetX MNXR53363

7. 13-methyl-tetra-decanoyl-ACP[acyl-carrier-protein] transferase, EC 2.3.1.180
   13-methyl-tetra-decanoyl-ACP + CoA ⇌ acyl carrier protein + fa3coa,Iso-C15:0 CoA Isopentadecanoyl-CoA  (cytosol)
   Genes: IV75_RS09450
   MetaNetX MNXR53362

8. 12-methyl-tridecanoyl-ACP[acyl-carrier-protein] transferase, EC 2.3.1.180
   12-methyl-tridecanoyl-ACP + CoA ⇌ acyl carrier protein + fa1coa,Iso-C14:0 CoA Isotetradecanoyl-CoA  (cytosol)
   Genes: IV75_RS09450
   MetaNetX MNXR53364

9. 3-methylbutanoyl-CoA[acyl-carrier-protein] transferase, EC 2.3.1.180
   acyl carrier protein + Isovaleryl-CoA ⇌ 3-methylbutanoyl-ACP,isovaleryl-ACP + CoA  (cytosol)
   Genes: IV75_RS09450
   MetaNetX MNXR53358

10. hexadecanoyl-ACP[acyl-carrier-protein] transferase, EC 2.3.1.180
   CoA + Palmitoyl-ACP (n-C16:0ACP) ⇌ acyl carrier protein + Palmitoyl-CoA (n-C16:0CoA)  (cytosol)
   Genes: IV75_RS09450
   MetaNetX MNXR78083

11. stearyl-ACP[acyl-carrier-protein] transferase, EC 2.3.1.180
   CoA + Octadecanoyl-ACP (n-C18:0ACP) ⇌ acyl carrier protein + Stearoyl-CoA (n-C18:0CoA)  (cytosol)
   Genes: IV75_RS09450
   MetaNetX MNXR53368

12. tetradecanoyl-ACP[acyl-carrier-protein] transferase, EC 2.3.1.180
   CoA + Myristoyl-ACP (n-C14:0ACP) ⇌ acyl carrier protein + Tetradecanoyl-CoA (n-C14:0CoA)  (cytosol)
   Genes: IV75_RS09450
   MetaNetX MNXR53366

13. myristoyl-1-acylglycerol-3-phosphate O-acyltransferase, EC 2.3.1.51
   1-tetradecanoyl-sn-glycerol 3-phosphate + Tetradecanoyl-CoA (n-C14:0CoA) → CoA + 1,2-ditetradecanoyl-sn-glycerol 3-phosphate  (cytosol)
   Genes: IV75_RS03195
   MetaNetX MNXR94333

14. CDP-diacylglycerol synthetase (n-C14:0), EC 2.7.7.41
   CTP + H+ + 1,2-ditetradecanoyl-sn-glycerol 3-phosphate → CDP-1,2-ditetradecanoylglycerol + Diphosphate  (cytosol)
   Genes: IV75_RS03120
   MetaNetX MNXR82152

15. Phosphatidylglycerol synthase (n-C14:0), EC 2.7.8.5
   CDP-1,2-ditetradecanoylglycerol + Glycerol 3-phosphate → CMP + H+ + Phosphatidylglycerophosphate (ditetradecanoyl, n-C14:0)  (cytosol)
   Genes: IV75_RS09795
   MetaNetX MNXR69693

16. stearoyl-1-acylglycerol-3-phosphate O-acyltransferase, EC 2.3.1.51
   1-octadecanoyl-sn-glycerol 3-phosphate + Stearoyl-CoA (n-C18:0CoA) → CoA + 1,2-dioctadecanoyl-sn-glycerol 3-phosphate  (cytosol)
   Genes: IV75_RS03195
   MetaNetX MNXR94334

17. CDP-diacylglycerol synthetase (n-C18:0), EC 2.7.7.41
   CTP + H+ + 1,2-dioctadecanoyl-sn-glycerol 3-phosphate → CDP-1,2-dioctadecanoylglycerol + Diphosphate  (cytosol)
   Genes: IV75_RS03120
   MetaNetX MNXR82154

18. Phosphatidylglycerol synthase (n-C18:0), EC 2.7.8.5
   CDP-1,2-dioctadecanoylglycerol + Glycerol 3-phosphate → CMP + H+ + Phosphatidylglycerophosphate (dioctadecanoyl, n-C18:0)  (cytosol)
   Genes: IV75_RS09795
   MetaNetX MNXR69698

19. phosphatidylglycerol phosphate phosphatase (n-C18:0), EC 3.1.3.27
   H2O + Phosphatidylglycerophosphate (dioctadecanoyl, n-C18:0) → Phosphatidylglycerol (dioctadecanoyl, n-C18:0) + phosphate  (cytosol)
   MetaNetX MNXR69686

20. stearoyl-cardiolipin synthase, EC 2.7.8.-
   2 Phosphatidylglycerol (dioctadecanoyl, n-C18:0) ⇌ cardiolipin (tetraoctadecanoyl, n-C18:0) + Glycerol  (cytosol)
   Genes: IV75_RS10335 or IV75_RS01210
   MetaNetX MNXR80555

21. myristoyl-cardiolipin synthase, EC 2.7.8.-
   2 Phosphatidylglycerol (ditetradecanoyl, n-C14:0) ⇌ cardiolipin (tetratetradecanoyl, n-C14:0) + Glycerol  (cytosol)
   Genes: IV75_RS01210 or IV75_RS10335
   MetaNetX MNXR94338

22. palmitoyl-cardiolipin synthase, EC 2.7.8.-
   2 Phosphatidylglycerol (dihexadecanoyl, n-C16:0) ⇌ cardiolipin (tetrahexadecanoyl, n-C16:0) + Glycerol  (cytosol)
   Genes: IV75_RS01210 or IV75_RS10335
   MetaNetX MNXR80553

23. anteisopentadecanoyl-cardiolipin synthase, EC 2.7.8.-
   2 Phosphatidylglycerol (12-methyl-tetradecanoyl, anteiso-C15) ⇌ cardiolipin (12-methyl-tetradecanoyl, anteiso-C15) + Glycerol  (cytosol)
   Genes: IV75_RS10335 or IV75_RS01210
   MetaNetX MNXR80560

24. anteisoheptadecanoyl-cardiolipin synthase, EC 2.7.8.-
   2 Phosphatidylglycerol (14-methyl-hexadecanoyl, anteiso-C17) ⇌ cardiolipin (14-methyl-hexadecanoyl, anteiso-C17) + Glycerol  (cytosol)
   Genes: IV75_RS10335 or IV75_RS01210
   MetaNetX MNXR80557

25. isotetradecanoyl-cardiolipin synthase, EC 2.7.8.-
   2 Phosphatidylglycerol (12-methyltridecanoyl, iso-C14) ⇌ cardiolipin (12-methyl-tridecanoyl, iso-C14) + Glycerol  (cytosol)
   Genes: IV75_RS10335 or IV75_RS01210
   MetaNetX MNXR80558

26. isopentadecanoyl-cardiolipin synthase, EC 2.7.8.-
   2 Phosphatidylglycerol (13-methyltetradecanoyl, iso-C15) ⇌ cardiolipin (13-methyl-tetradecanoyl, iso-C15) + Glycerol  (cytosol)
   Genes: IV75_RS10335 or IV75_RS01210
   MetaNetX MNXR80559

27. isohexadecanoyl-cardiolipin synthase, EC 2.7.8.-
   2 Phosphatidylglycerol (14-methylpentadecanoyl, iso-C16) ⇌ cardiolipin (14-methyl-pentadecanoyl, iso-C16) + Glycerol  (cytosol)
   Genes: IV75_RS01210 or IV75_RS10335
   MetaNetX MNXR80561

28. isoheptadecanoyl-cardiolipin synthase, EC 2.7.8.-
   2 Phosphatidylglycerol (15-methyl-hexadecanoyl, iso-C17) ⇌ cardiolipin (15-methyl-hexadecanoyl, iso-C17) + Glycerol  (cytosol)
   Genes: IV75_RS01210 or IV75_RS10335
   MetaNetX MNXR80556

29. Glycerol dehydrogenase, EC 1.1.1.6
   Glycerol + NAD+ → glycerone + H+ + NADH  (cytosol)
   Genes: IV75_RS05715 or IV75_RS04615
   MetaNetX MNXR69172

30. Glycerol Kinase, EC 2.7.1.30
   ATP + Glycerol → ADP + Glycerol 3-phosphate + H+  (cytosol)
   Genes: IV75_RS05345 or IV75_RS13880
   Rhea 21647; KEGG R00847; MetaNetX MNXR100348

31. glycerol-3-phosphate acyltransferase (C12:0), EC 2.3.1.15
   Dodecanoyl-ACP (n-C12:0ACP) + Glycerol 3-phosphate → 1-acyl-sn-glycerol 3-phosphate(2-) + acyl carrier protein  (cytosol)
   Genes: (IV75_RS13180 or IV75_RS02015) and IV75_RS01350
   MetaNetX MNXR55513

32. 1-tetradecanoyl-sn-glycerol 3-phosphate O-acyltransferase (n-C12:0), EC 2.3.1.51
   1-acyl-sn-glycerol 3-phosphate(2-) + Dodecanoyl-ACP (n-C12:0ACP) → acyl carrier protein + 1,2-didodecanoyl-sn-glycerol 3-phosphate  (cytosol)
   Genes: IV75_RS03195
   MetaNetX MNXR68311

33. CDP-diacylglycerol synthetase (n-C12:0), EC 2.7.7.41
   CTP + H+ + 1,2-didodecanoyl-sn-glycerol 3-phosphate → CDP-1,2-didodecanoylglycerol + Diphosphate  (cytosol)
   Genes: IV75_RS03120
   MetaNetX MNXR68647

34. Phosphatidylglycerol synthase (n-C12:0), EC 2.7.8.5
   CDP-1,2-didodecanoylglycerol + Glycerol 3-phosphate → CMP + H+ + Phosphatidylglycerophosphate (didodecanoyl, n-C12:0)  (cytosol)
   Genes: IV75_RS09795
   MetaNetX MNXR69692

35. Lysophospholipase L1 (2-acylglycerophosphotidate, n-C12:0), EC 3.1.1.5
   1-acyl-sn-glycerol 3-phosphate(2-) + H2O → laurate + Glycerol 3-phosphate + H+  (cytosol)
   Genes: IV75_RS05245
   MetaNetX MNXR3269

36. glycerol-3-phosphate acyltransferase (C14:0), EC 2.3.1.15
   Glycerol 3-phosphate + Myristoyl-ACP (n-C14:0ACP) → 1-tetradecanoyl-sn-glycerol 3-phosphate + acyl carrier protein  (cytosol)
   Genes: (IV75_RS13180 or IV75_RS02015) and IV75_RS01350
   MetaNetX MNXR69065

37. 1-tetradecanoyl-sn-glycerol 3-phosphate O-acyltransferase (n-C14:0), EC 2.3.1.51
   1-tetradecanoyl-sn-glycerol 3-phosphate + Myristoyl-ACP (n-C14:0ACP) → acyl carrier protein + 1,2-ditetradecanoyl-sn-glycerol 3-phosphate  (cytosol)
   Genes: IV75_RS03195
   MetaNetX MNXR81582

38. Lysophospholipase L1 (2-acylglycerophosphotidate, n-C14:0), EC 3.1.1.5
   1-tetradecanoyl-sn-glycerol 3-phosphate + H2O → Glycerol 3-phosphate + H+ + tetradecanoate (n-C14:0)  (cytosol)
   Genes: IV75_RS05245
   MetaNetX MNXR3270

39. glycerol-3-phosphate acyltransferase (C14:1), EC 2.3.1.15
   Glycerol 3-phosphate + cis-tetradec-7-enoyl-[acyl-carrier protein] (n-C14:1) → 1-tetradec-7-enoyl-sn-glycerol 3-phosphate + acyl carrier protein  (cytosol)
   Genes: (IV75_RS13180 or IV75_RS02015) and IV75_RS01350
   MetaNetX MNXR69066

40. 1-tetradec-7-enoyl-sn-glycerol 3-phosphate O-acyltransferase (n-C14:1), EC 2.3.1.51
   1-tetradec-7-enoyl-sn-glycerol 3-phosphate + cis-tetradec-7-enoyl-[acyl-carrier protein] (n-C14:1) → acyl carrier protein + 1,2-ditetradec-7-enoyl-sn-glycerol 3-phosphate  (cytosol)
   Genes: IV75_RS03195
   MetaNetX MNXR68313

41. CDP-diacylglycerol synthetase (n-C14:1), EC 2.7.7.41
   CTP + H+ + 1,2-ditetradec-7-enoyl-sn-glycerol 3-phosphate → CDP-1,2-ditetradec-7-enoylglycerol + Diphosphate  (cytosol)
   Genes: IV75_RS03120
   MetaNetX MNXR68649

42. Phosphatidylglycerol synthase (n-C14:1), EC 2.7.8.5
   CDP-1,2-ditetradec-7-enoylglycerol + Glycerol 3-phosphate → CMP + H+ + Phosphatidylglycerophosphate (ditetradec-7-enoyl, n-C14:1)  (cytosol)
   Genes: IV75_RS09795
   MetaNetX MNXR69694

43. Lysophospholipase L1 (2-acylglycerophosphotidate, n-C14:1), EC 3.1.1.5
   1-tetradec-7-enoyl-sn-glycerol 3-phosphate + H2O → Glycerol 3-phosphate + H+ + tetradecenoate (n-C14:1)  (cytosol)
   Genes: IV75_RS05245
   MetaNetX MNXR69333

44. glycerol-3-phosphate acyltransferase (C16:0), EC 2.3.1.15
   Glycerol 3-phosphate + Palmitoyl-ACP (n-C16:0ACP) → 1-hexadecanoyl-sn-glycerol 3-phosphate + acyl carrier protein  (cytosol)
   Genes: IV75_RS01350 and (IV75_RS02015 or IV75_RS13180)
   MetaNetX MNXR69067

45. palmitoyl-1-acylglycerol-3-phosphate O-acyltransferase, EC 2.3.1.51
   1-hexadecanoyl-sn-glycerol 3-phosphate + Palmitoyl-CoA (n-C16:0CoA) → CoA + 1,2-dihexadecanoyl-sn-glycerol 3-phosphate  (cytosol)
   Genes: IV75_RS03195
   MetaNetX MNXR94332

46. CDP-diacylglycerol synthetase (n-C16:0), EC 2.7.7.41
   CTP + H+ + 1,2-dihexadecanoyl-sn-glycerol 3-phosphate → CDP-1,2-dihexadecanoylglycerol + Diphosphate  (cytosol)
   Genes: IV75_RS03120
   MetaNetX MNXR82153

47. Phosphatidylglycerol synthase (n-C16:0), EC 2.7.8.5
   CDP-1,2-dihexadecanoylglycerol + Glycerol 3-phosphate → CMP + H+ + Phosphatidylglycerophosphate (dihexadecanoyl, n-C16:0)  (cytosol)
   Genes: IV75_RS09795
   MetaNetX MNXR69695

48. 1-hexadecanoyl-sn-glycerol 3-phosphate O-acyltransferase (n-C16:0), EC 2.3.1.51
   1-hexadecanoyl-sn-glycerol 3-phosphate + Palmitoyl-ACP (n-C16:0ACP) → acyl carrier protein + 1,2-dihexadecanoyl-sn-glycerol 3-phosphate  (cytosol)
   Genes: IV75_RS03195
   MetaNetX MNXR81583

49. Lysophospholipase L1 (2-acylglycerophosphotidate, n-C16:0), EC 3.1.1.5
   1-hexadecanoyl-sn-glycerol 3-phosphate + H2O → Glycerol 3-phosphate + H+ + Hexadecanoate (n-C16:0)  (cytosol)
   Genes: IV75_RS05245
   MetaNetX MNXR69334

50. glycerol-3-phosphate acyltransferase (C16:1), EC 2.3.1.15
   Glycerol 3-phosphate + cis-hexadec-9-enoyl-[acyl-carrier protein] (n-C16:1) → 1-hexadec-9-enoyl-sn-glycerol 3-phosphate + acyl carrier protein  (cytosol)
   Genes: IV75_RS01350 and (IV75_RS02015 or IV75_RS13180)
   MetaNetX MNXR82925

51. 1-hexadec-7-enoyl-sn-glycerol 3-phosphate O-acyltransferase (n-C16:1), EC 2.3.1.51
   1-hexadec-9-enoyl-sn-glycerol 3-phosphate + cis-hexadec-9-enoyl-[acyl-carrier protein] (n-C16:1) → acyl carrier protein + 1,2-dihexadec-9-enoyl-sn-glycerol 3-phosphate  (cytosol)
   Genes: IV75_RS03195
   MetaNetX MNXR81585

52. CDP-diacylglycerol synthetase (n-C16:1), EC 2.7.7.41
   CTP + H+ + 1,2-dihexadec-9-enoyl-sn-glycerol 3-phosphate → CDP-1,2-dihexadec-9-enoylglycerol + Diphosphate  (cytosol)
   Genes: IV75_RS03120
   MetaNetX MNXR68652

53. Phosphatidylglycerol synthase (n-C16:1), EC 2.7.8.5
   CDP-1,2-dihexadec-9-enoylglycerol + Glycerol 3-phosphate → CMP + H+ + Phosphatidylglycerophosphate (dihexadec-9-enoyl, n-C16:1)  (cytosol)
   Genes: IV75_RS09795
   MetaNetX MNXR69697

54. Lysophospholipase L1 (2-acylglycerophosphotidate, n-C16:1), EC 3.1.1.5
   1-hexadec-9-enoyl-sn-glycerol 3-phosphate + H2O → Glycerol 3-phosphate + H+ + Hexadecenoate (n-C16:1)  (cytosol)
   Genes: IV75_RS05245
   MetaNetX MNXR80380

55. glycerol-3-phosphate acyltransferase (C18:0), EC 2.3.1.15
   Glycerol 3-phosphate + Octadecanoyl-ACP (n-C18:0ACP) → 1-octadecanoyl-sn-glycerol 3-phosphate + acyl carrier protein  (cytosol)
   Genes: (IV75_RS13180 or IV75_RS02015) and IV75_RS01350
   MetaNetX MNXR82926

56. 1-octadecanoyl-sn-glycerol 3-phosphate O-acyltransferase (n-C18:0), EC 2.3.1.51
   1-octadecanoyl-sn-glycerol 3-phosphate + Octadecanoyl-ACP (n-C18:0ACP) → acyl carrier protein + 1,2-dioctadecanoyl-sn-glycerol 3-phosphate  (cytosol)
   Genes: IV75_RS03195
   MetaNetX MNXR81586

57. Lysophospholipase L1 (2-acylglycerophosphotidate, n-C18:0), EC 3.1.1.5
   1-octadecanoyl-sn-glycerol 3-phosphate + H2O → Glycerol 3-phosphate + H+ + octadecanoate (n-C18:0)  (cytosol)
   Genes: IV75_RS05245
   MetaNetX MNXR69336

58. glycerol-3-phosphate acyltransferase (C18:1), EC 2.3.1.15
   Glycerol 3-phosphate + cis-octadec-11-enoyl-[acyl-carrier protein] (n-C18:1) → 1-octadec-11-enoyl-sn-glycerol 3-phosphate + acyl carrier protein  (cytosol)
   Genes: IV75_RS01350 and (IV75_RS13180 or IV75_RS02015)
   MetaNetX MNXR82928

59. 1-octadec-7-enoyl-sn-glycerol 3-phosphate O-acyltransferase (n-C18:1), EC 2.3.1.51
   1-octadec-11-enoyl-sn-glycerol 3-phosphate + cis-octadec-11-enoyl-[acyl-carrier protein] (n-C18:1) → acyl carrier protein + 1,2-dioctadec-11-enoyl-sn-glycerol 3-phosphate  (cytosol)
   Genes: IV75_RS03195
   MetaNetX MNXR81588

60. CDP-diacylglycerol synthetase (n-C18:1), EC 2.7.7.41
   CTP + H+ + 1,2-dioctadec-11-enoyl-sn-glycerol 3-phosphate → CDP-1,2-dioctadec-11-enoylglycerol + Diphosphate  (cytosol)
   Genes: IV75_RS03120
   MetaNetX MNXR68654

61. Phosphatidylglycerol synthase (n-C18:1), EC 2.7.8.5
   CDP-1,2-dioctadec-11-enoylglycerol + Glycerol 3-phosphate → CMP + H+ + Phosphatidylglycerophosphate (dioctadec-11-enoyl, n-C18:1)  (cytosol)
   Genes: IV75_RS09795
   MetaNetX MNXR69699

62. Lysophospholipase L1 (2-acylglycerophosphotidate, n-C18:1), EC 3.1.1.5
   1-octadec-11-enoyl-sn-glycerol 3-phosphate + H2O → Glycerol 3-phosphate + H+ + octadecenoate (n-C18:1)  (cytosol)
   Genes: IV75_RS05245
   MetaNetX MNXR69337

63. anteisopentadecanoyl-glycerol-3-phosphate O-acyltransferase, EC 2.3.1.15
   fa4coa,Anteiso-C15:0 CoA Anteisopentadecanoyl-CoA + Glycerol 3-phosphate + H+ → 1-anteisopentadecanoyl-sn-glycerol 3-phosphate (12-methyl-tetradecanoyl, anteiso-C15) + CoA  (cytosol)
   Genes: (IV75_RS13180 or IV75_RS02015) and IV75_RS01350
   MetaNetX MNXR28666

64. anteisopentadecanoyl-1-acylglycerol-3-phosphate O-acyltransferase, EC 2.3.1.51
   1-anteisopentadecanoyl-sn-glycerol 3-phosphate (12-methyl-tetradecanoyl, anteiso-C15) + fa4coa,Anteiso-C15:0 CoA Anteisopentadecanoyl-CoA → CoA + H+ + 1,2-dianteisopentadecanoyl-sn-glycerol 3-phosphate (12-methyl-tetradecanoyl, anteiso-C15)  (cytosol)
   Genes: IV75_RS03195
   MetaNetX MNXR28675

65. anteisopentadecanoyl-phosphatidate cytidylyltransferase, EC 2.7.7.41
   CTP + H+ + 1,2-dianteisopentadecanoyl-sn-glycerol 3-phosphate (12-methyl-tetradecanoyl, anteiso-C15) → CDP-1,2-dianteisopentadecanoylglycerol (12-methyl-tetradecanoyl, anteiso-C15) + Diphosphate  (cytosol)
   Genes: IV75_RS03120
   MetaNetX MNXR80505

66. anteisopentadecanoyl-CDPdiacylglycerolsn-glycerol-3-phosphate 3-phosphatidyltransferase, EC 2.7.8.5
   CDP-1,2-dianteisopentadecanoylglycerol (12-methyl-tetradecanoyl, anteiso-C15) + Glycerol 3-phosphate → CMP + H+ + Phosphatidylglycerophosphate (12-methyl-tetradecanoyl, anteiso-C15)  (cytosol)
   Genes: IV75_RS09795
   MetaNetX MNXR28720

67. anteisoheptadecanoyl-glycerol-3-phosphate O-acyltransferase, EC 2.3.1.15
   fa12coa,Anteiso-C17:0 CoA Anteisoheptadecanoyl-CoA + Glycerol 3-phosphate → 1-anteisoheptadecanoyl-sn-glycerol 3-phosphate (14-methyl-hexadecanoyl, anteiso-C17) + CoA  (cytosol)
   Genes: IV75_RS01350 and (IV75_RS13180 or IV75_RS02015)
   MetaNetX MNXR28663

68. anteisoheptadecanoyl-1-acylglycerol-3-phosphate O-acyltransferase, EC 2.3.1.51
   1-anteisoheptadecanoyl-sn-glycerol 3-phosphate (14-methyl-hexadecanoyl, anteiso-C17) + fa12coa,Anteiso-C17:0 CoA Anteisoheptadecanoyl-CoA → CoA + 1,2-dianteisoheptadecanoyl-sn-glycerol 3-phosphate (14-methyl-hexadecanoyl, anteiso-C17)  (cytosol)
   Genes: IV75_RS03195
   MetaNetX MNXR28671

69. anteisoheptadecanoyl-phosphatidate cytidylyltransferase, EC 2.7.7.41
   CTP + H+ + 1,2-dianteisoheptadecanoyl-sn-glycerol 3-phosphate (14-methyl-hexadecanoyl, anteiso-C17) → CDP-1,2-dianteisoheptadecanoylglycerol (14-methyl-hexadecanoyl, anteiso-C17) + Diphosphate  (cytosol)
   Genes: IV75_RS03120
   MetaNetX MNXR80502

70. anteisoheptadecanoyl-CDPdiacylglycerolsn-glycerol-3-phosphate 3-phosphatidyltransferase, EC 2.7.8.5
   CDP-1,2-dianteisoheptadecanoylglycerol (14-methyl-hexadecanoyl, anteiso-C17) + Glycerol 3-phosphate → CMP + H+ + Phosphatidylglycerophosphate (14-methyl-hexadecanoyl, anteiso-C17)  (cytosol)
   Genes: IV75_RS09795
   MetaNetX MNXR28717

71. anteisoheptadecanoyl-Phosphatidylglycerophosphate phosphohydrolase, EC 3.1.3.27
   H2O + Phosphatidylglycerophosphate (14-methyl-hexadecanoyl, anteiso-C17) → Phosphatidylglycerol (14-methyl-hexadecanoyl, anteiso-C17) + phosphate  (cytosol)
   MetaNetX MNXR28723

72. anteisoheptadecanoyl-CDPdiacylglycerol-serine O-phosphatidyltransferase, EC 2.7.8.8
   CDP-1,2-dianteisoheptadecanoylglycerol (14-methyl-hexadecanoyl, anteiso-C17) + L-serine → CMP + H+ + Phosphatidylserine (14-methyl-hexadecanoyl, anteiso-C17)  (cytosol)
   MetaNetX MNXR28684

73. anteisoheptadecanoyl-phosphatidylserine decarboxylase, EC 4.1.1.65
   H+ + Phosphatidylserine (14-methyl-hexadecanoyl, anteiso-C17) → CO2 + Phosphatidylethanolamine (14-methyl-hexadecanoyl, anteiso-C17)  (cytosol)
   MetaNetX MNXR28690

74. isotetradecanoyl-glycerol-3-phosphate O-acyltransferase, EC 2.3.1.15
   Glycerol 3-phosphate + H+ + fa1coa,Iso-C14:0 CoA Isotetradecanoyl-CoA → 1-isotetradecanoyl-sn-glycerol 3-phosphate (12-methyl-tridecanoyl, iso-C14) + CoA  (cytosol)
   Genes: (IV75_RS13180 or IV75_RS02015) and IV75_RS01350
   MetaNetX MNXR28664

75. isotetradecanoyl-1-acylglycerol-3-phosphate O-acyltransferase, EC 2.3.1.51
   1-isotetradecanoyl-sn-glycerol 3-phosphate (12-methyl-tridecanoyl, iso-C14) + fa1coa,Iso-C14:0 CoA Isotetradecanoyl-CoA → CoA + H+ + 1,2-diisotetradecanoyl-sn-glycerol 3-phosphate (12-methyl-tridecanoyl, iso-C14)  (cytosol)
   Genes: IV75_RS03195
   MetaNetX MNXR28673

76. isotetradecanoyl-phosphatidate cytidylyltransferase, EC 2.7.7.41
   CTP + H+ + 1,2-diisotetradecanoyl-sn-glycerol 3-phosphate (12-methyl-tridecanoyl, iso-C14) → CDP-1,2-diisotetradecanoylglycerol (12-methyl-tridecanoyl, iso-C14) + Diphosphate  (cytosol)
   Genes: IV75_RS03120
   MetaNetX MNXR80503

77. isotetradecanoyl-CDPdiacylglycerolsn-glycerol-3-phosphate 3-phosphatidyltransferase, EC 2.7.8.5
   CDP-1,2-diisotetradecanoylglycerol (12-methyl-tridecanoyl, iso-C14) + Glycerol 3-phosphate → CMP + H+ + Phosphatidylglycerophosphate (12-methyltridecanoyl, iso-C14)  (cytosol)
   Genes: IV75_RS09795
   MetaNetX MNXR28718